iJN1463_naringenin_mod (SBGlab/introduccion_a_FLYCOP): Alternate Carbon and Nitrogen source, Dipeptide Metabolism
Organism: Pseudomonas putida KT2440
19 reactions and 5 genes.
The model file names no subsystems; reactions are grouped by the subsystem or pathway that their identifiers have in BiGG, VMH, KEGG or MetaCyc, so a group may be only a fragment of its pathway.

1. 1 Pyrroline 2 carboxylate cyclation (1P2CBXLCYCL)
   5-Amino-2-oxopentanoate <-> 1-Pyrroline-2-carboxylate + H+ + H2O  (cytosol)
   Genes: PP_s0001

2. Aminopeptidase  Ala His (AMPTASEAH)
   L alaninylhistidine + H2O -> L-Alanine + L-Histidine  (cytosol)
   Genes: PP_0980 or PP_2017

3. Aminopeptidase  Ala Leu (AMPTASEAL)
   L alaninylleucine + H2O -> L-Alanine + L-Leucine  (cytosol)
   Genes: PP_0980 or PP_2017

4. Aminopeptidase  Ala Thr (AMPTASEAT)
   L alaninylthreonine + H2O -> L-Alanine + L-Threonine  (cytosol)
   Genes: PP_0980 or PP_2017

5. Aminopeptidase  Ala Trp (AMPTASEATRP)
   L alaninyltryptophan + H2O -> L-Alanine + L-Tryptophan  (cytosol)
   Genes: PP_0980 or PP_2017

6. Hydrolysis of glycylycine for uptake (GLYGLYCNc)
   Glycylglycine + H2O -> 2 Glycine  (cytosol)
   Genes: PP_0980 or PP_2017

7. Aminopeptidase  Gly Gln (AMPTASEGGLN)
   L glycinylglutamine + H2O -> L-Glutamine + Glycine  (cytosol)
   Genes: PP_0980 or PP_2017

8. Aminopeptidase  Gly Glu (AMPTASEGGLU)
   L glycinylglutamate + H2O -> L-Glutamate + Glycine  (cytosol)
   Genes: PP_0980 or PP_2017

9. Aminopeptidase  Gly Met (AMPTASEGM)
   L Glycinylmethionine + H2O -> Glycine + L-Methionine  (cytosol)
   Genes: PP_0980 or PP_2017

10. Hydrolysis of glycylphenylalanine (GLYPHEHYc), EC 3.4.11.2, 3.4.13
   Glycylphenylalanine + H2O -> Glycine + L-Phenylalanine  (cytosol)
   Genes: PP_2017 or PP_0980

11. Aminopeptidase  Gly Ser (AMPTASEGS)
   L glycinylserine + H2O -> Glycine + L-Serine  (cytosol)
   Genes: PP_0980 or PP_2017

12. Aminopeptidase  His Gly (AMPTASEHG)
   H2O + L histidinylglycine -> Glycine + L-Histidine  (cytosol)
   Genes: PP_0980 or PP_2017

13. Aminopeptidase  His His (AMPTASEHH)
   H2O + L histidinylhistidine -> 2 L-Histidine  (cytosol)
   Genes: PP_0980 or PP_2017

14. Hydrolysis of Leucylleucine in the small intestine for cellular uptake (LEULEULAPc), EC 3.4.13
   Leucylleucine + H2O -> 2 L-Leucine  (cytosol)
   Genes: PP_0980 or PP_2017

15. Beta Alaninamide amidohydrolase (BALAMDAH)
   Beta Alaninamide + H2O -> Beta-Alanine + Ammonium  (cytosol)
   Genes: PP_3846 or PP_3844

16. Beta alanine L alanine dipeptidase (DALAALAD)
   Beta alanylL alanine + H2O -> D-Alanine + L-Alanine  (cytosol)
   Genes: PP_3844

17. Beta alanine beta alanine dipeptidase (DALADALAD)
   Beta alanyl beta alanine + H2O -> 2 D-Alanine  (cytosol)
   Genes: PP_3844

18. Beta alanine L glycine dipeptidase (DALAGLYD)
   Beta alanylL glycine + H2O -> D-Alanine + Glycine  (cytosol)
   Genes: PP_3844

19. Beta alanine L leucine dipeptidase (DALALEUD)
   Beta alanylL leucine + H2O -> D-Alanine + L-Leucine  (cytosol)
   Genes: PP_3844

Genes: PP_s0001, PP_0980, PP_2017, PP_3846, PP_3844